One subsystem of SRR9205598.asm1 (Gibbons-Lab/2021_microbiome_course_data), a genome-scale metabolic model of an organism or community that the file does not name: 7 reactions and 8 genes.
The model file names no subsystems; reactions are grouped by the subsystem or pathway that their identifiers have in BiGG, VMH, KEGG or MetaCyc, so a group may be only a fragment of its pathway.

1. Aldehyde dehydrogenase  formaldehyde  NAD, EC 1.2.1.46
   Formaldehyde + H2O + NAD+ -> Formate + 2 H+ + NADH  (cytosol)
   Genes: k141_47_179 or k141_51_7

2. CYTBD2
   2 H+ [cytosol] + Menaquinol 8 [cytosol] + 0.5 O2 [cytosol] -> H2O [cytosol] + 2 H+ [extracellular space] + Menaquinone 8 [cytosol]
   Genes: k141_155_87

3. MYCTR
   2 Mycothiol (reduced) + NADP+ <-> H+ + Mycothiol (oxidized - dimer) + NADPH  (cytosol)
   Genes: k141_117_156

4. MYCTR2
   Oxidized glutathione + 2 Mycothiol (reduced) -> 2 Reduced glutathione + Mycothiol (oxidized - dimer)  (cytosol)
   Genes: k141_117_156

5. Nitronate Monooxygenase
   Ethanolamine + Reduced FMN + O2 -> Acetaldehyde + FMN C17H19N4O9P + Nitrite + 6 H+  (cytosol)
   Genes: k141_117_169 or k141_52_129

6. CMCBTFL
   Carboxymycobactin T (R=8 carbon, final carbon is carboxyl group) [cytosol] + Iron (Fe3+) [extracellular space] -> Iron(III) chelated carboxymycobactin T (R=8 carbon, final carbon is carboxyl group) [cytosol]
   Genes: k141_43_21 and k141_43_22

7. CMCBTFU
   Iron(III) chelated carboxymycobactin T (R=8 carbon, final carbon is carboxyl group) -> Carboxymycobactin T (R=8 carbon, final carbon is carboxyl group) + Iron (Fe3+) + H+  (cytosol)
   Genes: k141_43_21 and k141_43_22

Subsystem: Redox Metabolism